One subsystem of Cricetulus griseus (cnapy-org/metabolic-pathway-maps), a genome-scale metabolic model of Cricetulus griseus: 11 reactions and 7 genes.

reaction | equation | compartment | EC | gene rule | PMID
Hypothetical enyme | H2O + Pyridoxamine 5'-phosphate -> Phosphate + Pyridoxamine | cytosol | 3.1.3.74 | Phospho2 or Pdxp | -
Pyridoxamine kinase | ATP + Pyridoxamine -> ADP + H+ + Pyridoxamine 5'-phosphate | cytosol | 2.7.1.35 | Pdxk or LOC100751202 | -
Pyridoxamine 5'-phosphate oxidase | H2O + O2 + Pyridoxamine 5'-phosphate <-> Hydrogen peroxide + Ammonium + Pyridoxal 5'-phosphate | cytosol | 1.4.3.5 | Pnpo | -
Pyridoxal 5-phosphate phosphatase | H2O + Pyridoxal 5'-phosphate -> Phosphate + Pyridoxal | cytosol | 3.1.3.74 | Phospho2 or Pdxp | -
Pyridoxal dehydrogenase | H2O + O2 + Pyridoxal -> 4pyrdx c + Hydrogen peroxide | cytosol | 1.2.3.8 | LOC100765484 or LOC100765774 | -
Pyridoxal kinase | ATP + Pyridoxal -> ADP + H+ + Pyridoxal 5'-phosphate | cytosol | 2.7.1.35 | Pdxk or LOC100751202 | -
Pyridoxine 5'-phosphate oxidase | O2 + Pyridoxine 5'-phosphate <-> Hydrogen peroxide + Pyridoxal 5'-phosphate | cytosol | 1.4.3.5 | Pnpo | -
Pyridoxamine:oxygen oxidoreductase (deaminating) | H2O + O2 + Pyridoxamine <-> Hydrogen peroxide + Ammonium + Pyridoxal | cytosol | 1.4.3, 1.4.3.5 | - | -
Pyridoxine oxidase | O2 + Pyridoxine <-> Hydrogen peroxide + Pyridoxal | cytosol | 1.1.3.12, 1.4.3.5 | - | -
Pyridoxine 5-phosphate phosphatase | H2O + Pyridoxine 5'-phosphate -> Phosphate + Pyridoxine | cytosol | 3.1.3.74 | Phospho2 or Pdxp | -
Pyridoxine kinase | ATP + Pyridoxine -> ADP + H+ + Pyridoxine 5'-phosphate | cytosol | 2.7.1.35 | Pdxk or LOC100751202 | -

Genes: Phospho2, Pdxp, Pdxk, LOC100751202, LOC100765484, LOC100765774, Pnpo

Subsystem: VITAMIN B6 METABOLISM